Sporosarcina_sp_MAG_01_testmultiplegenomes (TheMEMOLab/SalmonMicrobialGenomeAtlas_SMGA): Purine metabolism
Organism: an organism or community that the file does not name
62 reactions and 44 genes.
The model file names no subsystems; reactions are grouped by the subsystem or pathway that their identifiers have in BiGG, VMH, KEGG or MetaCyc, so a group may be only a fragment of its pathway.

1. ATP diphosphohydrolase diphosphate forming, EC 3.6.1.8
   ATP + H2O → 2 H+ + Diphosphate + AMP  (cytosol)
   Genes: Sporosarcina_sp._MAG_01__testmultiplegenomes.RAST.CDS.1518

2. ATP diphosphate lyase cyclizing 3 5 cyclic AMP forming, EC 4.6.1.1
   ATP → H+ + Diphosphate + CAMP  (cytosol)
   Genes: Sporosarcina_sp._MAG_01__testmultiplegenomes.RAST.CDS.178 or Sporosarcina_sp._MAG_01__testmultiplegenomes.RAST.CDS.1169

3. ATP AMP phosphotransferase, EC 2.7.4.3
   ATP + H+ + AMP ⇌ 2 ADP  (cytosol)
   Genes: Sporosarcina_sp._MAG_01__testmultiplegenomes.RAST.CDS.2682

4. Adenosine 5 monophosphate phosphohydrolase, EC 3.1.3.5
   H2O + AMP → Phosphate + Adenosine  (cytosol)
   Genes: Sporosarcina_sp._MAG_01__testmultiplegenomes.RAST.CDS.2262 or Sporosarcina_sp._MAG_01__testmultiplegenomes.RAST.CDS.734 or Sporosarcina_sp._MAG_01__testmultiplegenomes.RAST.CDS.2110

5. Adenosine phosphate alpha D ribosyltransferase, EC 2.4.2.1
   Phosphate + Adenosine ⇌ Adenine + Alpha-D-Ribose 1-phosphate  (cytosol)
   Genes: Sporosarcina_sp._MAG_01__testmultiplegenomes.RAST.CDS.1029

6. AMP diphosphate phospho D ribosyltransferase, EC 2.4.2.7, 2.4.2.8
   5-Phospho-alpha-D-ribose 1-diphosphate + Adenine → H+ + Diphosphate + AMP  (cytosol)
   Genes: Sporosarcina_sp._MAG_01__testmultiplegenomes.RAST.CDS.153

7. Adenine aminohydrolase, EC 3.5.4.2
   H2O + H+ + Adenine → Ammonium + Hypoxanthine  (cytosol)
   Genes: Sporosarcina_sp._MAG_01__testmultiplegenomes.RAST.CDS.1855

8. IMP diphosphate phospho D ribosyltransferase, EC 2.4.2.8
   5-Phospho-alpha-D-ribose 1-diphosphate + Hypoxanthine → H+ + Diphosphate + IMP  (cytosol)
   Genes: Sporosarcina_sp._MAG_01__testmultiplegenomes.RAST.CDS.1510

9. Inosine 5 monophosphate phosphohydrolase, EC 3.1.3.5, 3.1.3.99
   H2O + IMP → Phosphate + Inosine  (cytosol)
   Genes: Sporosarcina_sp._MAG_01__testmultiplegenomes.RAST.CDS.734 or Sporosarcina_sp._MAG_01__testmultiplegenomes.RAST.CDS.2262 or Sporosarcina_sp._MAG_01__testmultiplegenomes.RAST.CDS.2110

10. inosine phosphate alpha D ribosyltransferase, EC 2.4.2.1, 2.4.2.15
   Phosphate + Inosine ⇌ Alpha-D-Ribose 1-phosphate + Hypoxanthine  (cytosol)
   Genes: Sporosarcina_sp._MAG_01__testmultiplegenomes.RAST.CDS.1029

11. Deoxyinosine orthophosphate ribosyltransferase, EC 2.4.2.1, 2.4.2.4
   Phosphate + Deoxyinosine ⇌ Hypoxanthine + 2-Deoxy-D-ribose 1-phosphate  (cytosol)
   Genes: Sporosarcina_sp._MAG_01__testmultiplegenomes.RAST.CDS.1029

12. Deoxyguanosine orthophosphate ribosyltransferase, EC 2.4.2.1, 2.4.2.4
   Phosphate + Deoxyguanosine ⇌ Guanine + 2-Deoxy-D-ribose 1-phosphate  (cytosol)
   Genes: Sporosarcina_sp._MAG_01__testmultiplegenomes.RAST.CDS.1029

13. Deoxyadenosine orthophosphate ribosyltransferase, EC 2.4.2.1
   Phosphate + Deoxyadenosine ⇌ Adenine + 2-Deoxy-D-ribose 1-phosphate  (cytosol)
   Genes: Sporosarcina_sp._MAG_01__testmultiplegenomes.RAST.CDS.1029

14. GMP diphosphate 5 phospho alpha D ribosyltransferase, EC 2.4.2.22, 2.4.2.7, 2.4.2.8
   5-Phospho-alpha-D-ribose 1-diphosphate + Guanine → H+ + Diphosphate + GMP  (cytosol)
   Genes: Sporosarcina_sp._MAG_01__testmultiplegenomes.RAST.CDS.1510

15. ATP GMP phosphotransferase, EC 2.7.4.8
   ATP + H+ + GMP ⇌ ADP + GDP  (cytosol)
   Genes: Sporosarcina_sp._MAG_01__testmultiplegenomes.RAST.CDS.1916

16. inosine 5 phosphate NADP plus oxidoreductase aminating, EC 1.6.6.8, 1.7.1.7
   2 H+ + Nicotinamide adenine dinucleotide phosphate - reduced + GMP → Ammonium + Nicotinamide adenine dinucleotide phosphate + IMP  (cytosol)
   Genes: Sporosarcina_sp._MAG_01__testmultiplegenomes.RAST.CDS.873

17. IMP 1 2 hydrolase decyclizing, EC 2.1.2.3, 3.5.4.10
   H2O + IMP ⇌ 5-Formamido-1-(5-phospho-D-ribosyl)imidazole-4-carboxamide  (cytosol)
   Genes: Sporosarcina_sp._MAG_01__testmultiplegenomes.RAST.CDS.2622

18. 10 Formyltetrahydrofolate 5 phosphoribosyl 5 amino 4 imidazolecarboxamide formyltransferase, EC 2.1.2.3
   10-Formyltetrahydrofolate + 5-Amino-1-(5-Phospho-D-ribosyl)imidazole-4-carboxamide ⇌ 5,6,7,8-Tetrahydrofolate + 5-Formamido-1-(5-phospho-D-ribosyl)imidazole-4-carboxamide  (cytosol)
   Genes: Sporosarcina_sp._MAG_01__testmultiplegenomes.RAST.CDS.2622

19. 10 Formyltetrahydrofolate 5 phosphoribosylglycinamide formyltransferase, EC 2.1.2.2
   10-Formyltetrahydrofolate + N1-(5-Phospho-D-ribosyl)glycinamide ⇌ H+ + 5,6,7,8-Tetrahydrofolate + N2-Formyl-N1-(5-phospho-D-ribosyl)glycinamide  (cytosol)
   Genes: Sporosarcina_sp._MAG_01__testmultiplegenomes.RAST.CDS.2623

20. 5 Phosphoribosylformylglycinamide L glutamine amido ligase ADP forming, EC 6.3.5.3
   ATP + H2O + L-Glutamine + N2-Formyl-N1-(5-phospho-D-ribosyl)glycinamide → H+ + ADP + Phosphate + L-Glutamate + 2-(Formamido)-N1-(5-phospho-D-ribosyl)acetamidine  (cytosol)
   Genes: Sporosarcina_sp._MAG_01__testmultiplegenomes.RAST.CDS.1002 and Sporosarcina_sp._MAG_01__testmultiplegenomes.RAST.CDS.1001 and Sporosarcina_sp._MAG_01__testmultiplegenomes.RAST.CDS.1003

21. 2 Formamido N1 5 phosphoribosylacetamidine cyclo ligase ADP forming, EC 6.3.3.1
   ATP + 2-(Formamido)-N1-(5-phospho-D-ribosyl)acetamidine → H+ + ADP + Phosphate + 5-amino-1-(5-phospho-D-ribosyl)imidazole  (cytosol)
   Genes: Sporosarcina_sp._MAG_01__testmultiplegenomes.RAST.CDS.2624

22. 5 amino 1 5 phospho D ribosylimidazole carbon dioxide ligase ADP forming, EC 6.3.4.18
   ATP + Bicarbonate + 5-amino-1-(5-phospho-D-ribosyl)imidazole → H+ + ADP + Phosphate + 5-phosphoribosyl-5-carboxyaminoimidazole  (cytosol)
   Genes: Sporosarcina_sp._MAG_01__testmultiplegenomes.RAST.CDS.1000

23. 5 carboxyamino 1 5 phospho D ribosylimidazole carboxymutase, EC 5.4.99.18
   5-phosphoribosyl-5-carboxyaminoimidazole ⇌ 5-amino-1-(5-phospho-D-ribosyl)imidazole-4-carboxylate  (cytosol)
   Genes: Sporosarcina_sp._MAG_01__testmultiplegenomes.RAST.CDS.999

24. 1 5 Phosphoribosyl 5 amino 4 carboxyimidazole L aspartate ligase ADP forming, EC 6.3.2.6
   ATP + L-Aspartate + 5-amino-1-(5-phospho-D-ribosyl)imidazole-4-carboxylate → H+ + ADP + Phosphate + (S)-2-[5-Amino-1-(5-phospho-D-ribosyl)imidazole-4-carboxamido]succinate  (cytosol)
   Genes: Sporosarcina_sp._MAG_01__testmultiplegenomes.RAST.CDS.847

25. IMP NAD plus oxidoreductase, EC 1.1.1.205
   H2O + Nicotinamide adenine dinucleotide + IMP ⇌ H+ + Nicotinamide adenine dinucleotide - reduced + Xanthosine 5'-phosphate  (cytosol)
   Genes: Sporosarcina_sp._MAG_01__testmultiplegenomes.RAST.CDS.285

26. Xanthosine 5 phosphate L glutamine amido ligase AMP forming, EC 6.3.5.2
   ATP + H2O + L-Glutamine + Xanthosine 5'-phosphate → 3 H+ + Diphosphate + AMP + L-Glutamate + GMP  (cytosol)
   Genes: (Sporosarcina_sp._MAG_01__testmultiplegenomes.RAST.CDS.1473 or Sporosarcina_sp._MAG_01__testmultiplegenomes.RAST.CDS.12) or (Sporosarcina_sp._MAG_01__testmultiplegenomes.RAST.CDS.1473 or Sporosarcina_sp._MAG_01__testmultiplegenomes.RAST.CDS.12)

27. Guanosine 5 monophosphate phosphohydrolase, EC 3.1.3.5
   H2O + GMP → Phosphate + Guanosine  (cytosol)
   Genes: Sporosarcina_sp._MAG_01__testmultiplegenomes.RAST.CDS.2110 or Sporosarcina_sp._MAG_01__testmultiplegenomes.RAST.CDS.734 or Sporosarcina_sp._MAG_01__testmultiplegenomes.RAST.CDS.2262

28. guanosine phosphate alpha D ribosyltransferase, EC 2.4.2.1, 2.4.2.15
   Phosphate + Guanosine ⇌ Alpha-D-Ribose 1-phosphate + Guanine  (cytosol)
   Genes: Sporosarcina_sp._MAG_01__testmultiplegenomes.RAST.CDS.1029

29. Guanine aminohydrolase, EC 3.5.4.3
   H2O + H+ + Guanine → Ammonium + Xanthine  (cytosol)
   Genes: Sporosarcina_sp._MAG_01__testmultiplegenomes.RAST.CDS.2739

30. XMP pyrophosphate phosphoribosyltransferase, EC 2.4.2.22, 2.4.2.8
   5-Phospho-alpha-D-ribose 1-diphosphate + Xanthine → H+ + Diphosphate + Xanthosine 5'-phosphate  (cytosol)
   Genes: Sporosarcina_sp._MAG_01__testmultiplegenomes.RAST.CDS.1987

31. Xanthosine 5 phosphate phosphohydrolase, EC 3.1.3.5
   H2O + Xanthosine 5'-phosphate → Phosphate + Xanthosine  (cytosol)
   Genes: Sporosarcina_sp._MAG_01__testmultiplegenomes.RAST.CDS.2110 or Sporosarcina_sp._MAG_01__testmultiplegenomes.RAST.CDS.734 or Sporosarcina_sp._MAG_01__testmultiplegenomes.RAST.CDS.2262

32. Xanthosine orthophosphate ribosyltransferase, EC 2.4.2.-, 2.4.2.1
   Phosphate + Xanthosine ⇌ Alpha-D-Ribose 1-phosphate + Xanthine  (cytosol)
   Genes: Sporosarcina_sp._MAG_01__testmultiplegenomes.RAST.CDS.1029

33. ATP GDP phosphotransferase, EC 2.7.4.6
   ATP + GDP ⇌ ADP + GTP  (cytosol)
   Genes: Sporosarcina_sp._MAG_01__testmultiplegenomes.RAST.CDS.1789

34. GTP phosphohydrolase, EC 3.6.1.15, 3.6.1.5, 3.6.5.1
   H2O + GTP → H+ + Phosphate + GDP  (cytosol)
   Genes: Sporosarcina_sp._MAG_01__testmultiplegenomes.RAST.CDS.1459

35. guanosine 3 5 bisdiphosphate 3 diphosphohydrolase, EC 3.1.7.2
   H2O + Guanosine 3',5'-bis(diphosphate) → Diphosphate + GDP  (cytosol)
   Genes: Sporosarcina_sp._MAG_01__testmultiplegenomes.RAST.CDS.154

36. GTP diphosphohydrolase diphosphate forming, EC 3.6.1.19, 3.6.1.8
   H2O + GTP → 2 H+ + Diphosphate + GMP  (cytosol)
   Genes: Sporosarcina_sp._MAG_01__testmultiplegenomes.RAST.CDS.1518

37. ATP GTP 3 diphosphotransferase, EC 2.7.6.5
   ATP + GTP → 2 H+ + AMP + Guanosine 3'-diphosphate 5'-triphosphate  (cytosol)
   Genes: Sporosarcina_sp._MAG_01__testmultiplegenomes.RAST.CDS.154 or Sporosarcina_sp._MAG_01__testmultiplegenomes.RAST.CDS.833

38. GTP pyruvate 2 O phosphotransferase, EC 2.7.1.40
   Pyruvate + GTP → H+ + Phosphoenolpyruvate + GDP  (cytosol)
   Genes: Sporosarcina_sp._MAG_01__testmultiplegenomes.RAST.CDS.80

39. dATP pyruvate 2 O phosphotransferase, EC 2.7.1.40
   Pyruvate + DATP ⇌ H+ + Phosphoenolpyruvate + DADP  (cytosol)
   Genes: Sporosarcina_sp._MAG_01__testmultiplegenomes.RAST.CDS.80

40. ATP dADP phosphotransferase, EC 2.7.4.6
   ATP + DADP ⇌ ADP + DATP  (cytosol)
   Genes: Sporosarcina_sp._MAG_01__testmultiplegenomes.RAST.CDS.1789

41. ATP dAMP phosphotransferase, EC 2.7.4.11, 2.7.4.3
   ATP + H+ + DAMP ⇌ ADP + DADP  (cytosol)
   Genes: Sporosarcina_sp._MAG_01__testmultiplegenomes.RAST.CDS.2682

42. dGTP pyruvate 2 O phosphotransferase, EC 2.7.1.40
   Pyruvate + DGTP ⇌ H+ + Phosphoenolpyruvate + DGDP  (cytosol)
   Genes: Sporosarcina_sp._MAG_01__testmultiplegenomes.RAST.CDS.80

43. ATP dGDP phosphotransferase, EC 2.7.4.6
   ATP + DGDP ⇌ ADP + DGTP  (cytosol)
   Genes: Sporosarcina_sp._MAG_01__testmultiplegenomes.RAST.CDS.1789

44. 2 Deoxyguanosine 5 triphosphate diphosphohydrolase, EC 3.6.1.-, 3.6.1.19
   H2O + DGTP → 2 H+ + Diphosphate + DGMP  (cytosol)
   Genes: Sporosarcina_sp._MAG_01__testmultiplegenomes.RAST.CDS.1518

45. 2 Deoxyguanosine 5 monophosphate phosphohydrolase, EC 3.1.3.5
   H2O + DGMP → Phosphate + Deoxyguanosine  (cytosol)
   Genes: Sporosarcina_sp._MAG_01__testmultiplegenomes.RAST.CDS.2110 or Sporosarcina_sp._MAG_01__testmultiplegenomes.RAST.CDS.734 or Sporosarcina_sp._MAG_01__testmultiplegenomes.RAST.CDS.2262

46. ATP deoxyguanosine 5 phosphotransferase, EC 2.7.1.113
   ATP + Deoxyguanosine → H+ + ADP + DGMP  (cytosol)
   Genes: Sporosarcina_sp._MAG_01__testmultiplegenomes.RAST.CDS.2607 and Sporosarcina_sp._MAG_01__testmultiplegenomes.RAST.CDS.2608

47. ATP dGMP phosphotransferase, EC 2.7.4.12, 2.7.4.8
   ATP + H+ + DGMP ⇌ ADP + DGDP  (cytosol)
   Genes: Sporosarcina_sp._MAG_01__testmultiplegenomes.RAST.CDS.1916

48. ADP ribose ribophosphohydrolase, EC 3.6.1.-, 3.6.1.13, 3.6.1.21
   H2O + ADPribose → 2 H+ + AMP + Alpha-D-Ribose 5-phosphate  (cytosol)
   Genes: Sporosarcina_sp._MAG_01__testmultiplegenomes.RAST.CDS.1984

49. XTP pyrophosphohydrolase, EC 3.6.1.-, 3.6.1.19, 3.6.1.66
   H2O + XTP → 2 H+ + Diphosphate + Xanthosine 5'-phosphate  (cytosol)
   Genes: Sporosarcina_sp._MAG_01__testmultiplegenomes.RAST.CDS.1592

50. ATP dIDP phosphotransferase, EC 2.7.4.6
   ATP + DIDP; 2'-deoxyinosine-5'-diphosphate(3-) ⇌ ADP + DITP(4-)  (cytosol)
   Genes: Sporosarcina_sp._MAG_01__testmultiplegenomes.RAST.CDS.1789

51. 2 Deoxyinosine 5 triphosphate pyrophosphohydrolase, EC 3.6.1.-, 3.6.1.19
   H2O + DITP(4-) → 2 H+ + Diphosphate + DIMP C10H12N4O7P  (cytosol)
   Genes: Sporosarcina_sp._MAG_01__testmultiplegenomes.RAST.CDS.1592

52. 1 5 Phosphoribosyl 5 amino 4 imidazolecarboxamide pyrophosphate phosphoribosyltransferase, EC 2.4.2.7
   H+ + Diphosphate + 5-Amino-1-(5-Phospho-D-ribosyl)imidazole-4-carboxamide ⇌ 5-Phospho-alpha-D-ribose 1-diphosphate + 5a4icamide  (cytosol)
   Genes: Sporosarcina_sp._MAG_01__testmultiplegenomes.RAST.CDS.153

53. 5 phosphoribosylamine diphosphate phospho alpha D ribosyltransferase glutamate amidating, EC 2.4.2.14
   H2O + L-Glutamine + 5-Phospho-alpha-D-ribose 1-diphosphate → H+ + Diphosphate + L-Glutamate + 5-Phospho-beta-D-ribosylamine  (cytosol)
   Genes: Sporosarcina_sp._MAG_01__testmultiplegenomes.RAST.CDS.1004 or Sporosarcina_sp._MAG_01__testmultiplegenomes.RAST.CDS.2625

54. 5 Phospho D ribosylamine glycine ligase ADP forming, EC 6.3.4.13
   ATP + Glycine + 5-Phospho-beta-D-ribosylamine → H+ + ADP + Phosphate + N1-(5-Phospho-D-ribosyl)glycinamide  (cytosol)
   Genes: Sporosarcina_sp._MAG_01__testmultiplegenomes.RAST.CDS.2621

55. R06605
   5hxudidzcba → CO2 + alltn_R  (cytosol)
   Genes: unknown gene

56. 2 Deoxyadenosine 5 diphosphate oxidized thioredoxin 2 oxidoreductase, EC 1.17.4.1
   ADP + Reduced thioredoxin → H2O + DADP + Oxidized thioredoxin  (cytosol)
   Genes: Sporosarcina_sp._MAG_01__testmultiplegenomes.RAST.CDS.2384 or Sporosarcina_sp._MAG_01__testmultiplegenomes.RAST.CDS.2382

57. 2 Deoxyguanosine 5 diphosphate oxidized thioredoxin 2 oxidoreductase, EC 1.17.4.1
   GDP + Reduced thioredoxin → H2O + DGDP + Oxidized thioredoxin  (cytosol)
   Genes: (Sporosarcina_sp._MAG_01__testmultiplegenomes.RAST.CDS.1861 or Sporosarcina_sp._MAG_01__testmultiplegenomes.RAST.CDS.500) or Sporosarcina_sp._MAG_01__testmultiplegenomes.RAST.CDS.2384 or Sporosarcina_sp._MAG_01__testmultiplegenomes.RAST.CDS.2382

58. ITP phosphohydrolase, EC 3.6.1.-, 3.6.1.15, 3.6.1.5
   H2O + ITP → H+ + Phosphate + IDP  (cytosol)
   Genes: Sporosarcina_sp._MAG_01__testmultiplegenomes.RAST.CDS.890

59. ATP IDP phosphotransferase, EC 2.7.4.6
   ATP + IDP ⇌ ADP + ITP  (cytosol)
   Genes: Sporosarcina_sp._MAG_01__testmultiplegenomes.RAST.CDS.1789

60. Inosine 5 triphosphate pyrophosphohydrolase, EC 3.6.1.-, 3.6.1.19, 3.6.1.8
   H2O + ITP → 2 H+ + Diphosphate + IMP  (cytosol)
   Genes: Sporosarcina_sp._MAG_01__testmultiplegenomes.RAST.CDS.1592

61. 2 Deoxyadenosine 5 monophosphate phosphohydrolase, EC 3.1.3.5
   H2O + DAMP → Phosphate + Deoxyadenosine  (cytosol)
   Genes: Sporosarcina_sp._MAG_01__testmultiplegenomes.RAST.CDS.734 or Sporosarcina_sp._MAG_01__testmultiplegenomes.RAST.CDS.2262 or Sporosarcina_sp._MAG_01__testmultiplegenomes.RAST.CDS.2110

62. ATP deoxyadenosine 5 phosphotransferase, EC 2.7.1.76
   ATP + Deoxyadenosine → H+ + ADP + DAMP  (cytosol)
   Genes: Sporosarcina_sp._MAG_01__testmultiplegenomes.RAST.CDS.2607 and Sporosarcina_sp._MAG_01__testmultiplegenomes.RAST.CDS.2608